One subsystem of Generated by homology with MetaCyc database (JunGeng/Microbiota-D3), a genome-scale metabolic model of Clostridium sp.: 4 reactions and 6 genes.

1. phosphoribosylaminemdashglycine ligase;phosphoribosylglycinamidine synthetase;phosphoribosylglycinamide ligase, EC 6.3.4.13
   5-phospho-beta-D-ribosylamine + ATP + glycine -> N1-(5-phospho-beta-D-ribosyl)glycinamide + ADP + H+ + phosphate  (system)
   Genes: WP_008403065.1 or WP_008403066.1
   Rhea 17453; KEGG R04144

2. phosphoribosylglycinamide formyltransferase, EC 2.1.2.2
   N1-(5-phospho-beta-D-ribosyl)glycinamide + FORMYL-THF-GLU-N <-> N2-formyl-N1-(5-phospho-beta-D-ribosyl)glycinamide + H+ + H4PteGlun  (system)
   Genes: WP_008403066.1
   Rhea 15056; KEGG R04325

3. phosphoribosylformylglycinamidine cyclo-ligase;phosphoribosylformylglycinamide cyclo-ligase;phosphoribosylaminoimidazole synthetase, EC 6.3.3.1
   2-(formamido)-N1-(5-phospho-beta-D-ribosyl)acetamidine + ATP -> 5-amino-1-(5-phospho-beta-D-ribosyl)imidazole + ADP + H+ + phosphate  (system)
   Genes: WP_008402707.1 or WP_008403066.1 or WP_008403067.1
   Rhea 23033; KEGG R04208

4. amidophosphoribosyltransferase;phosphoribosylpyrophosphate amidotransferase, EC 2.4.2.14
   5-phospho-beta-D-ribosylamine + L-glutamate + diphosphate <-> L-glutamine + 5-phospho-alpha-D-ribose 1-diphosphate + H2O  (system)
   Genes: WP_008399976.1 or WP_008401375.1
   Rhea 14908; KEGG R01072

Subsystem: 5-aminoimidazole ribonucleotide biosynthesis I